Porphyrin and chlorophyll metabolism in an organism or community that the file does not name
Subsystem of gapfilled_cpd00015_c0 (C-CoMP-STC/GEM-mit1002), a genome-scale metabolic model of an organism or community that the file does not name. It holds 18 reactions and 18 genes.
The model file names no subsystems; reactions are grouped by the subsystem or pathway that their identifiers have in BiGG, VMH, KEGG or MetaCyc, so a group may be only a fragment of its pathway.

1. Uroporphyrinogen I carboxy-lyase (rxn03384_c0), EC 4.1.1.37
   4 H+ + UroporphyrinogenI => 4 CO2 + CoproporphyrinogenI  (cytosol)
   Genes: 3675

2. ATP:cob(I)yrinic acid-a,c-diamide Cobeta-adenosyltransferase (rxn03535_c0), EC 2.5.1.17
   ATP + H+ + Cob(I)yrinate diamide => Triphosphate + Adenosyl cobyrinate diamide  (cytosol)
   Genes: 1579

3. 5-aminolevulinate hydro-lyase (adding 5-aminolevulinate and cyclizing; porphobilinogen-forming) (rxn00029_c0), EC 4.2.1.24
   2 5-Aminolevulinate => 2 H2O + H+ + Porphobilinogen  (cytosol)
   Genes: 496

4. porphobilinogen:(4-[2-carboxyethyl]-3-[carboxymethyl]pyrrol-2-yl)methyltransferase (hydrolysing) (rxn00060_c0), EC 2.5.1.61, 4.3.1.8
   H2O + 4 Porphobilinogen => 4 NH3 + Hydroxymethylbilane  (cytosol)
   Genes: 96

5. Hydroxymethylbilane hydro-lyase(cyclizing) (rxn02264_c0), EC 4.2.1.75
   Hydroxymethylbilane <=> H2O + UroporphyrinogenIII  (cytosol)
   Genes: 95

6. Uroporphyrinogen-III carboxy-lyase (rxn02288_c0), EC 4.1.1.37
   4 H+ + UroporphyrinogenIII => 4 CO2 + CoproporphyrinogenIII  (cytosol)
   Genes: 3675

7. coproporphyrinogen-III:S-adenosyl-L-methionine oxidoreductase(decarboxylating) (rxn04704_c0), EC 1.3.98.3, 1.3.99.22
   2 S-Adenosyl-L-methionine + CoproporphyrinogenIII => 2 CO2 + 2 L-Methionine + ProtoporphyrinogenIX + 2 5'-Deoxyadenosine  (cytosol)
   Genes: 2239

8. Coproporphyrinogen:oxygen oxidoreductase(decarboxylating) (rxn02303_c0), EC 1.3.3.3
   O2 + 2 H+ + CoproporphyrinogenIII => 2 H2O + 2 CO2 + ProtoporphyrinogenIX  (cytosol)
   Genes: 25

9. S-Adenosyl-L-methionine:uroporphyrin-III C-methyltransferase (rxn02774_c0), EC 1.3.1.76
   NAD + Precorrin 2 <=> NADH + 2 H+ + Sirohydrochlorin  (cytosol)
   Genes: 645 or 682

10. S-Adenosyl-L-methionine:uroporphyrin-III C-methyltransferase (rxn02056_c0), EC 4.99.1.4
   2 H+ + Siroheme <=> Sirohydrochlorin + Fe2+  (cytosol)
   Genes: 645 or 682

11. Fe(II):oxygen oxidoreductase (rxn00056_c0), EC 1.16.3.1
   O2 + 4 H+ + 4 Fe2+ => 2 H2O + 4 fe3  (cytosol)
   Genes: 2046 or 2048 or 2047

12. protoheme ferro-lyase (protoporphyrin-forming) (rxn00224_c0), EC 4.99.1.1
   Protoporphyrin + Fe2+ <=> Heme + 2 H+  (cytosol)
   Genes: 3662

13. protoheme IX farnesyltransferase (rxn05120_c0), EC 2.5.1.-
   H2O + Heme + Farnesyldiphosphate => PPi + H+ + hemeO  (cytosol)
   Genes: 3906 or 3804

14. (S)-4-Amino-5-oxopentanoate 4,5-aminomutase (rxn01629_c0), EC 5.4.3.8
   5-Aminolevulinate <=> L-Glutamate1-semialdehyde  (cytosol)
   Genes: 405

15. L-glutamate-semialdehyde: NADP+ oxidoreductase(L-glutamyl-tRNA(Glu)-forming) (rxn06591_c0), EC 1.2.1.70
   NADPH + H+ + L-Glutamyl-tRNA-Glu <=> NADP + L-Glutamate1-semialdehyde + tRNA-Glu  (cytosol)
   Genes: 1451

16. L-Glutamate:tRNA(Glu) ligase (AMP-forming) (rxn06937_c0), EC 6.1.1.17, 6.1.1.24
   ATP + L-Glutamate + tRNA-Glu => PPi + AMP + H+ + L-Glutamyl-tRNA-Glu  (cytosol)
   Genes: 1354

17. ATP:cobinamide Cobeta-adenosyltransferase (rxn05029_c0), EC 2.5.1.17
   ATP + H+ + Cobinamide => Triphosphate + Adenosyl cobinamide  (cytosol)
   Genes: 1579

18. ATP:cob(I)alamin Co-beta-adenosyltransferase (rxn01084_c0), EC 2.5.1.17
   ATP + Cbl => Calomide + Triphosphate  (cytosol)
   Genes: 1579

Genes: 3675, 96, 95, 1579, 1354, 3906, 3804, 496, 645, 682, 405, 2239, 25, 2046, 2048, 2047, 1451, 3662